Faecimonas_sp017886705_corn_gapFilled_adapted (ParkinsonLab/Chicken_microbiome): L-valine degradation I
Organism: an organism or community that the file does not name
3 reactions and 1 gene.

- NAD + CoA + 3-Oxo-2-methylpropanoate -> CO2 + NADH + Propionyl-CoA in the cytosol. 2-Methyl-3-oxopropanoate:NAD+ oxidoreductase (CoA-propanoylating) (EC 1.2.1.27), encoded by k141_131_7979_9397. KEGG R00922; MetaNetX MNXR101662.
- H2O + NAD + CoA + 3-Oxo-2-methylpropanoate -> H+ + NADH + Propionyl-CoA + H2CO3 in the cytosol. 3-Oxopropanoate:NAD+ oxidoreductase (decarboxylating, CoA-acetylating) (EC 1.2.1.27), encoded by k141_131_7979_9397.
- NAD + CoA + (2S)-2-methyl-3-oxopropanoate -> CO2 + NADH + Propionyl-CoA in the cytosol. (S)-Methylmalonate semialdehyde:NAD+ oxidoreductase (CoA-propanoylating) (EC 1.2.1.27), encoded by k141_131_7979_9397.